Sphingolipid metabolism in Chlamydomonas reinhardtii
Subsystem of C_reinhardtii_iCre1355_auto (ankueken/network_reduction_by_balanced_complexes), a genome-scale metabolic model of Chlamydomonas reinhardtii. It holds 6 reactions and 9 genes.

reaction | equation | compartment | EC | gene rule | PMID
sphinganine oxidoreductase | FAD + Sphinganine -> FADH2 + Sphingosine | cytosol | 1.3.99.- | Cre12.g528550.t1.1 or Cre17.g720950.t1.1 | -
Palmitoyl-CoA:sphingosine N-acyltransferase | Palmitoyl-CoA (n-C16:0CoA) + Sphingosine -> Ceramide + CoA + H+ | cytosol | - | Cre17.g726400.t1.1 or Cre09.g401100.t1.2 or Cre12.g514300.t1.2 or Cre12.g504050.t1.1 or Cre12.g514000.t1.2 or Cre09.g400516.t1.1 | -
Ceramide amidohydrolase | Ceramide + H2O -> Hexadecanoate (n-C16:0) + Sphingosine | cytosol | - | Cre05.g236500.t1.1 | -
sphinganine oxidoreductase | FADH2 + Sphingosine -> FAD + Sphinganine | cytosol | 1.3.99.- | Cre12.g528550.t1.1 or Cre17.g720950.t1.1 | -
Palmitoyl-CoA:sphingosine N-acyltransferase | Palmitoyl-CoA (n-C16:0CoA) + Sphinganine -> CoA + Dihydroceramide + H+ | cytosol | - | Cre17.g726400.t1.1 or Cre09.g401100.t1.2 or Cre12.g514300.t1.2 or Cre12.g504050.t1.1 or Cre12.g514000.t1.2 or Cre09.g400516.t1.1 | -
Dihydroceramide amidohydrolase | Dihydroceramide + H2O -> Hexadecanoate (n-C16:0) + Sphinganine | cytosol | - | Cre05.g236500.t1.1 | -

Genes: Cre12.g528550.t1.1, Cre17.g720950.t1.1, Cre17.g726400.t1.1, Cre09.g401100.t1.2, Cre12.g514300.t1.2, Cre12.g504050.t1.1, Cre12.g514000.t1.2, Cre09.g400516.t1.1, Cre05.g236500.t1.1